One subsystem of AGORA2 Escherichia coli MS 85 1, a genome-scale metabolic model of Escherichia coli MS 85 1, version 2.01: 29 reactions and 48 genes.

1. 2-dehydro-3-deoxy-D-pentonate aldolase
   2-Dehydro-3-deoxy-L-pentonate ⇌ glycolaldehyde + Pyruvate  (cytosol)
   Genes: WP_001198699.1

2. 2-Dehydro-3-deoxy-D-fuconate glycolaldehyde
   2-Dehydro-3-deoxy-D-fuconate ⇌ (R)-lactaldehyde + Pyruvate  (cytosol)
   Genes: WP_001198699.1

3. lacaldehyde reductase (R-propane-1,2-diol forming), EC 1.1.1.77
   H+ + (R)-lactaldehyde + NADH ⇌ (R)-propane-1,2-diol + NAD+  (cytosol)
   Genes: WP_000013588.1 or HMPREF9350_RS20165
   MetaNetX MNXR30684

4. arabinose-5-phosphate isomerase, EC 5.3.1.13
   D-ribulose 5-phosphate(2-) ⇌ D-Arabinose 5-phosphate  (cytosol)
   Genes: HMPREF9350_RS20685 or HMPREF9350_RS19945
   MetaNetX MNXR300

5. ATP:D-arabinose 5-phosphotransferase
   D-Arabinose + ATP ⇌ ADP + D-Arabinose 5-phosphate + H+  (cytosol)
   Genes: HMPREF9350_RS10280
   MetaNetX MNXR8073

6. altronate hydrolase, EC 4.2.1.7
   D-Altronate → 2-Dehydro-3-deoxy-D-gluconate + H2O  (cytosol)
   Genes: WP_001199376.1 or HMPREF9350_RS21225
   MetaNetX MNXR686

7. 2-dehydro-3-deoxygluconokinase, EC 2.7.1.178, 2.7.1.45
   2-Dehydro-3-deoxy-D-gluconate + ATP → 2-Dehydro-3-deoxy-D-gluconate 6-phosphate + ADP + H+  (cytosol)
   Genes: HMPREF9350_RS08215

8. 2-deoxy-D-gluconate 3-dehydrogenase
   2-Dehydro-3-deoxy-D-gluconate + NAD+ ⇌ 2,5-Diketo-3-deoxy-D-gluconate + H+ + NADH  (cytosol)
   Genes: WP_000603509.1 or HMPREF9350_RS19950

9. L-arabinose isomerase, EC 5.3.1.4
   L-arabinose ⇌ L-Ribulose  (cytosol)
   Genes: (WP_000151734.1 or HMPREF9350_RS15780) or (HMPREF9350_RS04840 or WP_001170675.1 or HMPREF9350_RS21935)
   MetaNetX MNXR5440

10. 2-deoxy-D-gluconate 3-dehydrogenase
   2-Deoxy-D-gluconate + NAD+ ⇌ 3-Dehydro-2-deoxy-D-gluconate + H+ + NADH  (cytosol)
   Genes: HMPREF9350_RS19950 or WP_000603509.1

11. D ribose aldose ketose isomerase
   D-ribose ⇌ D-ribulose  (cytosol)
   Genes: HMPREF9350_RS11595
   MetaNetX MNXR71594

12. L-Galactono-1,4-lactone:oxygen 3-oxidoreductase
   L-Galactono-1,4-lactone + O2 ⇌ L-ascorbate + Hydrogen peroxide + H+  (cytosol)
   Genes: WP_000853959.1

13. D-Gluconate:NAD+ 5-oxidoreductase
   D-gluconate + NAD+ ⇌ 5-Dehydro-D-gluconate + H+ + NADH  (cytosol)
   Genes: WP_000998697.1

14. D-Galactono-1,4-lactone hydroxyacylhydrolase
   gamma-D-Galactonolactone + H2O ⇌ D-Galactonate + H+  (cytosol)
   Genes: WP_000152948.1 or WP_000635545.1

15. ATP:D-galacturonate 1-phosphotransferase
   ATP + D-Galacturonate ⇌ ADP + D-Galacturonate 1-phosphate  (cytosol)
   Genes: WP_001295424.1

16. glucuronate isomerase (D-glucuronate), EC 5.3.1.12
   D-glucuronate ⇌ D-Fructuronate  (cytosol)
   Genes: WP_000187441.1 or HMPREF9350_RS21220
   MetaNetX MNXR2849

17. Mannonate oxidoreductase, EC 1.1.1.57
   D-Mannonate + NAD+ ⇌ D-Fructuronate + H+ + NADH  (cytosol)
   Genes: HMPREF9350_RS15095 or WP_000208180.1 or WP_000527753.1 or HMPREF9350_RS07250 or WP_000848216.1
   MetaNetX MNXR3421

18. glucuronate isomerase (D-galacturonate), EC 5.3.1.12
   D-Galacturonate ⇌ D-Tagaturonate  (cytosol)
   Genes: WP_000187441.1 or HMPREF9350_RS21220
   MetaNetX MNXR84894

19. tagaturonate reductase, EC 1.1.1.58
   D-Altronate + NAD+ ⇌ H+ + NADH + D-Tagaturonate  (cytosol)
   Genes: HMPREF9350_RS07385 or WP_000854624.1
   MetaNetX MNXR4977

20. 3-keto-L-gulonate 6-phosphate decarboxylase, EC 4.1.1.85
   3-keto-L-gulonate-6-phosphate + H+ → CO2 + L-Xylulose 5-phosphate  (cytosol)
   Genes: HMPREF9350_RS14580
   MetaNetX MNXR3177

21. L-ribulose-5-phosphate 3-epimerase, EC 5.1.3.22, 5.-.-.-
   L-Ribulose 5-phosphate ⇌ L-Xylulose 5-phosphate  (cytosol)
   Genes: 679202.3.1970_38.peg or 679202.3.2382_37.peg
   MetaNetX MNXR5347

22. D-mannonate hydrolyase, EC 4.2.1.8
   D-Mannonate → 2-Dehydro-3-deoxy-D-gluconate + H2O  (cytosol)
   Genes: HMPREF9350_RS15090 or WP_000438573.1
   MetaNetX MNXR3617

23. ATP:D-ribulose-5-phosphate 1-phosphotransferase, EC 2.7.1.19
   ATP + D-ribulose 5-phosphate(2-) ⇌ ADP + H+ + D-Ribulose 1,5-bisphosphate  (cytosol)
   Genes: WP_001274680.1 or HMPREF9350_RS15440
   MetaNetX MNXR8268

24. L-ribulose-phosphate 4-epimerase, EC 5.1.3.4
   L-Ribulose 5-phosphate ⇌ D-xylulose 5-phosphate(2-)  (cytosol)
   Genes: WP_001170828.1 or HMPREF9350_RS15775 or WP_000888642.1
   MetaNetX MNXR4588

25. Rhamnulokinase, EC 2.7.1.5
   ATP + L-xylulose ⇌ ADP + H+ + L-Xylulose 1-phosphate  (cytosol)
   Genes: HMPREF9350_RS08820 or WP_000144072.1
   MetaNetX MNXR73818

26. UDP-glucose 4,6-hydro-lyase (UDP-4-dehydro-6-deoxy-D-glucose-forming)
   UDPglucose ⇌ H2O + UDP-4-dehydro-6-deoxy-D-glucose  (cytosol)
   Genes: WP_000438573.1 or HMPREF9350_RS15090

27. xylose isomerase, EC 5.3.1.5
   aldehydo-D-xylose ⇌ D-xylulose  (cytosol)
   Genes: (WP_001149592.1 or HMPREF9350_RS08015) or (WP_000789985.1 or HMPREF9350_RS10955)
   MetaNetX MNXR93714

28. 3-Dehydro-L-gulonate:NAD+ 2-oxidoreductase, EC 1.1.1.130
   3-dehydro-L-gulonate + NADP+ ⇌ (4R,5S)-4,5,6-trihydroxy-2,3-dioxohexanoate + H+ + NADPH  (cytosol)
   Genes: HMPREF9350_RS07965 or HMPREF9350_RS07965
   MetaNetX MNXR5409

29. 2,3 dioxo-L-gulonate reductase, EC 1.1.1.-
   (4R,5S)-4,5,6-trihydroxy-2,3-dioxohexanoate + H+ + NADH → 3-dehydro-L-gulonate + NAD+  (cytosol)
   Genes: HMPREF9350_RS07965 or HMPREF9350_RS07965
   MetaNetX MNXR1722

Genes: WP_001198699.1, HMPREF9350_RS07965, HMPREF9350_RS20685, HMPREF9350_RS19945, WP_001199376.1, HMPREF9350_RS21225, HMPREF9350_RS10280, WP_000151734.1, HMPREF9350_RS15780, HMPREF9350_RS04840, WP_001170675.1, HMPREF9350_RS21935, HMPREF9350_RS08215, WP_000603509.1, HMPREF9350_RS19950, HMPREF9350_RS11595, WP_000853959.1, WP_000998697.1, WP_000152948.1, WP_000635545.1, WP_001295424.1, WP_000187441.1, HMPREF9350_RS21220, HMPREF9350_RS14580, WP_000013588.1, HMPREF9350_RS20165, HMPREF9350_RS15095, WP_000208180.1, WP_000527753.1, HMPREF9350_RS07250, WP_000848216.1, HMPREF9350_RS15090, WP_000438573.1, WP_001274680.1, HMPREF9350_RS15440, 679202.3.1970_38.peg, 679202.3.2382_37.peg, WP_001170828.1, HMPREF9350_RS15775, WP_000888642.1, HMPREF9350_RS08820, WP_000144072.1, HMPREF9350_RS07385, WP_000854624.1, WP_001149592.1, HMPREF9350_RS08015, WP_000789985.1, HMPREF9350_RS10955

Subsystem: Pentose and glucuronate interconversions